Thiamine metabolism in Homo sapiens
Subsystem of HMR2 (ImNotaGit/MTA), a genome-scale metabolic model of Homo sapiens. It holds 7 reactions and 6 genes.

1. HMR_8744
   H2O + thiamin-PP → Pi + thiamin-P  (mitochondria)

2. HMR_4204, EC 2.7.6.2
   ATP + thiamin → AMP + thiamin-PP  (cytosol)
   Genes: TPK1

3. HMR_4206, EC 2.7.6.2
   ATP + thiamin-PP → ADP + thiamin-PPP  (cytosol)
   Genes: TPK1

4. HMR_4207, EC 3.6.1.28
   H2O + thiamin-PPP → Pi + thiamin-PP  (cytosol)
   Genes: THTPA

5. HMR_4208, EC 3.6.1.15
   H2O + thiamin-PP → Pi + thiamin-P  (cytosol)
   Genes: NTPCR

6. HMR_8748
   H2O + thiamin-P → Pi + thiamin  (cytosol)

7. HMR_8746, EC 1.2.4.1
   pyruvate + thiamin-PP → 2-(alpha-hydroxyethyl)thiamine-diphosphate + CO2  (cytosol)
   Genes: PDHA1 or PDHA2 or PDHB

Genes: TPK1, THTPA, NTPCR, PDHA1, PDHA2, PDHB